One subsystem of Path2Models BMID000000141091, a genome-scale metabolic model of halophilic archaeon DL31: 6 reactions and 5 genes.
The model assigns no subsystems; reactions are grouped by the KEGG pathway of their KEGG reaction, so a group may be only a fragment of its pathway. Arrows are two-way because the pipeline did not curate directions.

- CoA + OPC4-3-ketoacyl-CoA ⇌ acetyl-CoA(4-) + jasmonoyl-CoA in the intracellular. R07899 (EC 2.3.1.16), encoded by MetaCyc_GJDQ_2052_MONOMER. KEGG R07899.
- CoA + OPC6-3-ketoacyl-CoA ⇌ acetyl-CoA(4-) + OPC4-CoA in the intracellular. R07895 (EC 2.3.1.16), encoded by MetaCyc_GJDQ_2052_MONOMER. KEGG R07895.
- CoA + OPC8-3-ketoacyl-CoA ⇌ acetyl-CoA(4-) + OPC6-CoA in the intracellular. R07891 (EC 2.3.1.16), encoded by MetaCyc_GJDQ_2052_MONOMER. KEGG R07891.
- H2O + OPC6-trans-2-enoyl-CoA ⇌ OPC6-3-hydroxyacyl-CoA in the intracellular. R07893 (EC 4.2.1.17, 4.2.1.74), encoded by MetaCyc_GJDQ_796_MONOMER or MetaCyc_GJDQ_2886_MONOMER or MetaCyc_GJDQ_673_MONOMER or MetaCyc_GJDQ_1051_MONOMER. KEGG R07893.
- H2O + OPC8-trans-2-enoyl-CoA ⇌ OPC8-3-hydroxyacyl-CoA in the intracellular. R07889 (EC 4.2.1.17, 4.2.1.74), encoded by MetaCyc_GJDQ_796_MONOMER or MetaCyc_GJDQ_2886_MONOMER or MetaCyc_GJDQ_673_MONOMER or MetaCyc_GJDQ_1051_MONOMER. KEGG R07889.
- H2O + OPC4-trans-2-enoyl-CoA ⇌ OPC4-3-hydroxyacyl-CoA in the intracellular. R07897 (EC 4.2.1.17, 4.2.1.74), encoded by MetaCyc_GJDQ_796_MONOMER or MetaCyc_GJDQ_2886_MONOMER or MetaCyc_GJDQ_673_MONOMER or MetaCyc_GJDQ_1051_MONOMER. KEGG R07897.

Subsystem: alpha-Linolenic acid metabolism